Pathway: Starch and sucrose metabolism - Bordetella bronchiseptica RB50
KEGG pathway bbr00500
Organism: Bordetella bronchiseptica RB50 (Prokaryotes > Bacteria > Betaproteobacteria > Bordetella)
Genes are placed on KEGG's reference pathway by orthology. The organism may not use every step.
Class: Metabolism > Carbohydrate metabolism

[Trehalose biosynthesis, D-glucose-1P => trehalose (module M00565, partly present)]
Step 1: D-Glucose 1-phosphate => ADP-glucose. Reaction R00948. No gene is listed for this step.
Step 2: ADP-glucose => Amylose. ADP-glucose + Amylose <=> ADP + Amylose (R02421, EC 2.4.1.21). Catalysed by starch synthase: glgA (BB2861).
Step 3: Amylose <=> Starch (R02110, EC 2.4.1.18). Catalysed by 1,4-alpha-glucan branching enzyme: glgB (BB2864).
Step 4: Starch => Maltodextrin. Starch + n H2O <=> (n+1) Maltodextrin (R11261, EC 3.2.1.68). Catalysed by isoamylase: glgX (BB2865).
Step 5: Maltodextrin <=> 1-alpha-D-[(1->4)-alpha-D-Glucosyl](n-1)-alpha-D-glucopyranoside (R01824, EC 5.4.99.15). Catalysed by (1->4)-alpha-D-glucan 1-alpha-D-glucosylmutase: BB2868.
Step 6: 1-alpha-D-[(1->4)-alpha-D-Glucosyl](n-1)-alpha-D-glucopyranoside => alpha,alpha-Trehalose. 1-alpha-D-[(1->4)-alpha-D-Glucosyl](n-1)-alpha-D-glucopyranoside + H2O <=> alpha,alpha-Trehalose + Maltodextrin (R11256, EC 3.2.1.141). Catalysed by maltooligosyltrehalose trehalohydrolase: BB2866.

[Further reactions]
* D-Glucose 1-phosphate => UDP-glucose. UTP + D-Glucose 1-phosphate <=> Diphosphate + UDP-glucose (R00289, EC 2.7.7.9). Catalysed by UTP--glucose-1-phosphate uridylyltransferase: BB3991.
* Starch => D-Glucose 1-phosphate. Starch + Orthophosphate <=> Amylose + D-Glucose 1-phosphate (R02111, EC 2.4.1.1). Catalysed by 4-alpha-glucanotransferase: malQ (BB2867).
* D-Glucose 1-phosphate <=> D-Glucose 6-phosphate (R08639, EC 5.4.2.2). Catalysed by phosphomannomutase / phosphoglucomutase: pgm (BB0885), pgm (BB1800).
* D-Glucose 6-phosphate <=> D-Fructose 6-phosphate (R00771, EC 5.3.1.9). Catalysed by glucose-6-phosphate isomerase: pgi (BB0884), pgi (BB1801).
* alpha-Maltose 1-phosphate => Amylose. alpha-Maltose 1-phosphate + Amylose(n) <=> Orthophosphate + Amylose(n+2) (R09994, EC 2.4.99.16). Catalysed by starch synthase (maltosyl-transferring): BB2862.
* Starch <=> Dextrin + Maltose (R02112, EC 3.2.1.1). Catalysed by maltose alpha-D-glucosyltransferase / alpha-amylase: BB2863.
* Maltose <=> alpha,alpha-Trehalose (R01557, EC 5.4.99.16). Catalysed by maltose alpha-D-glucosyltransferase / alpha-amylase: BB2863.
* Maltose => D-Glucose + Amylose. Amylose + n D-Glucose <=> n Maltose (R05196, EC 2.4.1.25). Catalysed by 4-alpha-glucanotransferase: malQ.
* Maltodextrin => Maltose. Maltodextrin + H2O <=> Maltose (R11262, EC 3.2.1.1). Catalysed by maltose alpha-D-glucosyltransferase / alpha-amylase: BB2863.
